One subsystem of AGORA2 Cutibacterium acnes HL001PA1, a genome-scale metabolic model of Cutibacterium acnes HL001PA1, version 2.01: 16 reactions and 19 genes.

reaction | equation | compartment | EC | gene rule | PMID
ATP:2-deoxy-5-hydroxymethylcytidine-5-diphosphate phosphotransferase | 2-Deoxy-5-hydroxymethylcytidine-5-diphosphate + ATP <=> 2-Deoxy-5-hydroxymethylcytidine-5-triphosphate + ADP | cytosol | - | WP_032496520.1 | -
dCMP deaminase irreversible | dCMP + H2O + H+ => dUMP + Ammonium | cytosol | - | HMPREF9603_RS08490 | -
5-Nucleotidase (dUMP) | dUMP + H2O => Deoxyuridine + phosphate | cytosol | 3.1.3.5, 3.1.3.89 | HMPREF9603_RS10210 or HMPREF9603_RS10200 or HMPREF9603_RS10205 or HMPREF9603_RS12045 | -
dCTP aminohydrolase (dUMP-forming) | dCTP + 2 H2O => dUMP + Ammonium + Diphosphate | cytosol | - | HMPREF9603_RS09510 or WP_002514731.1 | -
NAD dependent dihydoorotic acid dehydrogenase | (S)-dihydroorotate + NAD+ => H+ + NADH + Orotate | cytosol | - | 765105.8.1201_11.peg or 765105.8.1202_10.peg | -
DUTP Diphosphatase | dUTP + H2O => dUMP + H+ + Diphosphate | cytosol | 3.6.1.-, 3.6.1.23, 3.6.1.9 | (WP_002513663.1 or HMPREF9603_RS05555) or (WP_002514168.1 or HMPREF9603_RS00220) | -
5-Nucleotidase (dCMP) | dCMP + H2O => Deoxycytidine + phosphate | cytosol | 3.1.3.5, 3.1.3.89 | HMPREF9603_RS10205 or HMPREF9603_RS10200 or HMPREF9603_RS10210 or HMPREF9603_RS12045 | -
Deoxycytidine Deaminase | Deoxycytidine + H2O + H+ => Deoxyuridine + Ammonium | cytosol | 3.5.4.5 | (HMPREF9603_RS09510 or WP_002514731.1) or HMPREF9603_RS09440 | -
5-Nucleotidase (CMP) | CMP + H2O => Cytidine + phosphate | cytosol | 3.1.3.5, 3.1.3.91 | HMPREF9603_RS10205 or HMPREF9603_RS10200 or HMPREF9603_RS10210 or HMPREF9603_RS12045 | -
Cytidine Deaminase | Cytidine + H2O + H+ => Ammonium + Uridine | cytosol | 3.5.4.5 | (WP_002514731.1 or HMPREF9603_RS09510) or HMPREF9603_RS09440 | -
5-Nucleotidase (dTMP) | dTMP + H2O => phosphate + Thymidine | cytosol | 3.1.3.35, 3.1.3.5, 3.1.3.89 | HMPREF9603_RS12045 or HMPREF9603_RS10205 or HMPREF9603_RS10210 or HMPREF9603_RS10200 | -
Thymidine Phosphorylase | phosphate + Thymidine <=> 2-Deoxy-D-ribose 1-phosphate + Thymine | cytosol | 2.4.2.2, 2.4.2.4 | HMPREF9603_RS07110 or WP_002547175.1 | -
5, 6-Dihydrothymine:NAD+ Oxidoreductase | H+ + NADH + Thymine => 5,6-dihydrothymine + NAD+ | cytosol | 1.3.1.1 | WP_075260095.1 | -
P1,P4-Bis(5-nucleosyl)-tetraphosphate nucleotidohydrolase | H2O + P1,P4-Bis(5-uridyl) tetraphosphate; UppppU <=> 2 H+ + UMP + UTP | cytosol | 3.6.1.17 | HMPREF9603_RS07130 | -
5-Nucleotidase (UMP) | H2O + UMP => phosphate + Uridine | cytosol | 3.1.3.5 | HMPREF9603_RS12045 or HMPREF9603_RS10200 or HMPREF9603_RS10210 or HMPREF9603_RS10205 | -
5, 6-Dihydrouracil:NAD+ Oxidoreductase | 5,6-dihydrouracil + NAD+ => H+ + NADH + uracil | cytosol | 1.3.1.1 | WP_075260095.1 | -

Genes: WP_032496520.1, WP_002514731.1, HMPREF9603_RS09510, HMPREF9603_RS09440, HMPREF9603_RS08490, 765105.8.1201_11.peg, 765105.8.1202_10.peg, WP_002513663.1, HMPREF9603_RS05555, WP_002514168.1, HMPREF9603_RS00220, HMPREF9603_RS10210, HMPREF9603_RS10200, HMPREF9603_RS10205, HMPREF9603_RS12045, HMPREF9603_RS07110, WP_002547175.1, HMPREF9603_RS07130, WP_075260095.1

Subsystem: Pyrimidine catabolism